Styrene degradation in Mycobacterium intracellulare MOTT-02
Subsystem of Path2Models BMID000000141303, a genome-scale metabolic model of Mycobacterium intracellulare MOTT-02. It holds 4 reactions and 5 genes.
The model assigns no subsystems; reactions are grouped by the KEGG pathway of their KEGG reaction, so a group may be only a fragment of its pathway. Arrows are two-way because the pipeline did not curate directions.

reaction | equation | compartment | EC | gene rule | PMID
Homogentisate:oxygen 1,2-oxidoreductase (decyclizing) | H(+) + 4-maleylacetoacetate <=> homogentisate + dioxygen | intracellular | 1.13.11.5 | OCO_38740 | -
2-phenylacetamide amidohydrolase | H(+) + H2O + 2-phenylacetamide <=> H(+) + NH4(+) + phenylacetate | intracellular | 3.5.1.4 | OCO_15150 or OCO_20160 or OCO_35770 | -
R05551 | H2O + acrylamide <=> acrylate + NH4(+) | intracellular | 3.5.1.4, 3.5.1.49 | OCO_15150 or OCO_20160 or OCO_35770 | -
Acrylonitrile aminohydrolase | H(+) + 2 H2O + acrylonitrile <=> H(+) + acrylate + NH4(+) | intracellular | 3.5.5.1, 3.5.5.5, 3.5.5.7 | OCO_40500 | -

Genes: OCO_38740, OCO_15150, OCO_20160, OCO_35770, OCO_40500